Generated from BioCyc Pathway/Genome Database (SystemsBioinformatics/pub-data): PWY-6147, PWY-6612
Organism: Lactiplantibacillus plantarum WCFS1
5 reactions and 4 genes.

1. GTP 7,8-8,9-dihydrolase, EC 3.5.4.16
   GTP + H2O => 7,8-dihydroneopterin 3'-triphosphate + formate + H+  (CCO-CYTOSOL)
   Genes: lp_3297
   Note: BIOCYC: GTP-CYCLOHYDRO-I-RXN

2. Dihydroneopterin triphosphate pyrophosphatase, EC 3.6.1.67
   7,8-dihydroneopterin 3'-triphosphate + H2O => 7,8-dihydroneopterin 3'-phosphate + diphosphate + H+  (CCO-CYTOSOL)
   Genes: lp_3295
   Note: BIOCYC: H2NEOPTERINP3PYROPHOSPHOHYDRO-RXN

3. Dihydroneopterin monophosphate dephosphorylase, EC 3.6.1.-
   7,8-dihydroneopterin 3'-phosphate + H2O => 7,8-dihydroneopterin + phosphate  (CCO-CYTOSOL)
   Note: BIOCYC: DIHYDRONEOPTERIN-MONO-P-DEPHOS-RXN

4. 2-Amino-4-hydroxy-6-(D-erythro-1,2,3-trihydroxypropyl)-7,8-, EC 4.1.2.25
   7,8-dihydroneopterin => glycolaldehyde + 6-(hydroxymethyl)-7,8-dihydropterin  (CCO-CYTOSOL)
   Genes: lp_3299
   Note: BIOCYC: H2NEOPTERINALDOL-RXN

5. ATP:2-amino-4-hydroxy-6-hydroxymethyl-7,8-dihydropteridine, EC 2.7.6.3
   6-(hydroxymethyl)-7,8-dihydropterin + ATP => (7,8-dihydropterin-6-yl)methyl diphosphate + AMP + H+  (CCO-CYTOSOL)
   Genes: lp_3298
   Note: BIOCYC: H2PTERIDINEPYROPHOSPHOKIN-RXN